AGORA2 Helicobacter pylori GAM105Ai: Purine synthesis
Organism: Helicobacter pylori GAM105Ai
4 reactions and 4 genes.
Reactions are grouped by the subsystem they have in other AGORA2 strains.

1. adenylsuccinate lyase, EC 4.3.2.2
   N6-(1,2-Dicarboxyethyl)-AMP <=> AMP + Fumarate  (cytoplasm)
   Genes: HMPREF1394_RS05180 or WP_001927586.1 or HMPREF1394_RS05180 or WP_001927586.1

2. adenylosuccinate lyase, EC 4.3.2.2
   (S)-2-[5-Amino-1-(5-phospho-D-ribosyl)imidazole-4-carboxamido]succinate <=> 5-Amino-1-(5-Phospho-D-ribosyl)imidazole-4-carboxamide + Fumarate  (cytoplasm)
   Genes: WP_001927586.1 or HMPREF1394_RS05180 or WP_001927586.1 or HMPREF1394_RS05180

3. phosphoribosylglycinamide synthetase, EC 6.3.4.13
   ATP + Glycine + 5-Phospho-beta-D-ribosylamine => ADP + N1-(5-Phospho-D-ribosyl)glycinamide + proton + hydrogenphosphate  (cytoplasm)
   Genes: 1159022.3.248.peg

4. phosphoribosylaminoimidazole synthase, EC 6.3.3.1
   ATP + 2-(Formamido)-N1-(5-phospho-D-ribosyl)acetamidine => ADP + 5-amino-1-(5-phospho-D-ribosyl)imidazole + 2 proton + hydrogenphosphate  (cytoplasm)
   Genes: 1159022.3.6_11.peg

Genes: HMPREF1394_RS05180, WP_001927586.1, 1159022.3.248.peg, 1159022.3.6_11.peg